Benzoxazinoid biosynthesis in Eubacterium rectale M104/1
Subsystem of Path2Models BMID000000142615, a genome-scale metabolic model of Eubacterium rectale M104/1. It holds 1 reaction and 1 gene.
The model assigns no subsystems; reactions are grouped by the KEGG pathway of their KEGG reaction, so a group may be only a fragment of its pathway. Arrows are two-way because the pipeline did not curate directions.

1. (1S,2R)-1-C-(indol-3-yl)glycerol 3-phosphate D-glyceraldehyde-3-phosphate-lyase, EC 4.1.2.8, 4.2.1.20
   indole + D-glyceraldehyde 3-phosphate ⇌ (1S,2R)-1-C-(indol-3-yl)glycerol 3-phosphate(2-)  (intracellular)
   Genes: ERE_11680